Path2Models BMID000000142748: Naphthalene degradation
Organism: Enterococcus hirae (strain ATCC 9790 / DSM 20160 / JCM 8729 / LMG 6399 / NBRC 3181 / NCIMB 6459 / NCDO 1258)
2 reactions and 1 gene.
The model assigns no subsystems; reactions are grouped by the KEGG pathway of their KEGG reaction, so a group may be only a fragment of its pathway. Arrows are two-way because the pipeline did not curate directions.

1. 1-hydroxymethylnaphthalene:NAD+ oxidoreductase (MNXR16994_i), EC 1.1.1.1
   H(+) + NADH(2-) + 1-naphthaldehyde <-> (1-naphthyl)methanol + NAD(+)  (intracellular)
   Genes: EHR_03695
   KEGG R06917

2. (2-naphthyl)methanol:NAD+ oxidoreductase (MNXR12173_i), EC 1.1.1.1, 1.1.1.90
   H(+) + NADH(2-) + 2-naphthaldehyde <-> (2-naphthyl)methanol + NAD(+)  (intracellular)
   Genes: EHR_03695
   KEGG R06927